One subsystem of 1196178.3 (emmamglass/PATHGENN), a genome-scale metabolic model of Listeria monocytogenes serotype 1/2a str. 98-2035: 7 reactions and 20 genes.
The model file names no subsystems; reactions are grouped by the subsystem or pathway that their identifiers have in BiGG, VMH, KEGG or MetaCyc, so a group may be only a fragment of its pathway.
The model names genes by KEGG entries, such as bgl:bglu_1g08040. These are probably homologs, not this organism's own genes.

- D-Glucose + ATP <=> D-glucose-6-phosphate + ADP + H+ in the cytosol. Hexokinase (EC 2.7.1.1, 2.7.1.2), encoded by bgl:bglu_1g08040 or lch:Lcho_3330 or masw:AM586_23275 or myl:C3E77_01360 or gym:GYMC10_4090 or bce:BC0441 or fmo:C4N19_01680 or lmo:lmo1339 or rdp:RD2015_3675 or cbe:Cbei_4565 or lmot:LMOSLCC2540_0038 or miu:ABE85_02535 or aqt:FN924_15425.
- Glucose-1-phosphate + TTP <=> dTDPglucose + PPi in the cytosol. Dttp:Alpha-D-Glucose-1-Phosphate Thymidylyltransferase (EC 2.7.7.24), encoded by lmo:lmo1081.
- dTDPglucose => H2O + dTDP-4-oxo-6-deoxy-D-glucose in the cytosol. Dtdp-Glucose 4,6-Dehydratase (EC 4.2.1.46), encoded by lmn:LM5578_1166.
- dTDP-4-oxo-6-deoxy-D-glucose <=> dTDP-4-oxo-L-rhamnose in the cytosol. dTDP-4-dehydro-6-deoxy-D-glucose 3,5-epimerase (EC 5.1.3.13), encoded by lmo:lmo1082.
- NADPH + H+ + dTDP-4-oxo-L-rhamnose <=> dTDP-rhamnose + NADP in the cytosol. Dtdp-4-Dehydrorhamnose Reductase (EC 1.1.1.133), encoded by lmn:LM5578_1167.
- Inositol 3-phosphate + H2O => Phosphate + L-Inositol in the cytosol. Myo-Inositol-1(Or 4)-Monophosphatase (EC 3.1.3.25), encoded by lmn:LM5578_1149 or eat:EAT1b_2794.
- NAD + L-Inositol <=> 2-Inosose + NADH + H+ in the cytosol. myo-Inositol:NAD+ 2-oxidoreductase (EC 1.1.1.18), encoded by rbz:B9057_15570.

Genes: bgl:bglu_1g08040, lch:Lcho_3330, masw:AM586_23275, myl:C3E77_01360, gym:GYMC10_4090, bce:BC0441, fmo:C4N19_01680, lmo:lmo1339, rdp:RD2015_3675, cbe:Cbei_4565, lmot:LMOSLCC2540_0038, miu:ABE85_02535, aqt:FN924_15425, lmo:lmo1081, lmo:lmo1082, lmn:LM5578_1149, eat:EAT1b_2794, rbz:B9057_15570, lmn:LM5578_1166, lmn:LM5578_1167

Subsystem: Streptomycin biosynthesis